Ascorbate and aldarate metabolism in Desulfotomaculum acetoxidans (strain ATCC 49208 / DSM 771 / VKM B-1644)
Subsystem of Path2Models BMID000000140667, a genome-scale metabolic model of Desulfotomaculum acetoxidans (strain ATCC 49208 / DSM 771 / VKM B-1644). It holds 1 reaction and 7 genes.
The model assigns no subsystems; reactions are grouped by the KEGG pathway of their KEGG reaction, so a group may be only a fragment of its pathway. Arrows are two-way because the pipeline did not curate directions.

- H2O + UDP-D-glucose(2-) + 2 NAD(+) <=> 3 H(+) + 2 NADH(2-) + UDP-alpha-D-glucuronate(3-) in the intracellular. UDP-glucose:NAD+ 6-oxidoreductase (EC 1.1.1.22), encoded by Dtox_2846 or Dtox_4079 or Dtox_4084 or MetaCyc_GHUF_2916_MONOMER or MetaCyc_GHUF_2933_MONOMER or MetaCyc_GHUF_4174_MONOMER or MetaCyc_GHUF_4179_MONOMER.